One subsystem of AGORA2 Acinetobacter baumannii ABNIH4, a genome-scale metabolic model of Acinetobacter baumannii ABNIH4, version 2.01: 22 reactions and 25 genes.

- O-Acetyl-L-homoserine + Reduced thioredoxin + thiosulfate(2-) ⇌ Acetate + H+ + L-homocysteine + Sulfite + Oxidized thioredoxin in the cytosol. O-Acetyl-L-homoserine acetate-lyase (EC 2.5.1.49), encoded by ABNIH4_RS33880 or ABNIH4_RS23430.
- O-Acetyl-L-serine + Reduced thioredoxin + thiosulfate(2-) ⇌ Acetate + L-cysteine + H+ + Sulfite + Oxidized thioredoxin in the cytosol. cysteine synthase (Thiosulfate) (EC 2.5.1.47), encoded by ABNIH4_RS38280.
- L-cysteine + H2O → Hydrogen sulfide + Ammonium + Pyruvate in the cytosol. Cysteine Desulfhydrase (EC 4.4.1.1), encoded by ABNIH4_RS31770.
- O-Acetyl-L-homoserine + Hydrogen sulfide → Acetate + H+ + L-homocysteine in the cytosol. O-acetylhomoserine (thiol)-lyase (EC 2.5.1.49), encoded by 992405.3.2575.peg or 992405.3.462.peg.
- S-Adenosyl-L-homocysteine + H2O ⇌ Adenosine + L-homocysteine in the cytosol. Adenosylhomocysteinase (EC 3.3.1.1), encoded by ABNIH4_RS29540.
- L-homocysteine + L-serine → L-cystathionine + H2O in the cytosol. Cystathionine Beta-Synthase (EC 4.2.1.22), encoded by 992405.3.1486_7.peg or 992405.3.3450_5.peg.
- L-cystathionine + H2O → L-homocysteine + Ammonium + Pyruvate in the cytosol. cystathionine b-lyase (EC 4.4.1.8), encoded by 992405.3.2147_18.peg.
- S-Adenosyl-L-methionine + L-homocysteine → S-Adenosyl-L-homocysteine + H+ + L-methionine in the cytosol. homocysteine S-methyltransferase (EC 2.1.1.10), encoded by 992405.3.151.peg.
- 5 Methyltetrahydropteroyltri L glutamate + S-Adenosyl-L-homocysteine + H+ ⇌ S-Adenosyl-L-methionine + Tetrahydropteroyltri L glutamate in the cytosol. Methyltransferase (EC 2.1.1.-), encoded by ABNIH4_RS34025.
- S-Adenosyl-L-homocysteine + H2O ⇌ Adenine + S-Ribosyl-L-homocysteine in the cytosol. S-adenosylhomocysteine nucleosidase reversible (EC 3.2.2.9), encoded by ABNIH4_RS28995 and ABNIH4_RS28995.
- ATP + H2O + L-methionine → S-Adenosyl-L-methionine + phosphate + Diphosphate in the cytosol. Methionine Adenosyltransferase (EC 2.5.1.6), encoded by ABNIH4_RS25120.
- L-Methionine Sulfoxide + Reduced thioredoxin ⇌ H2O + L-methionine + Oxidized thioredoxin in the cytosol. L-methionine-S-oxide reductase, reversible (EC 1.8.4.13, 1.8.4.14), encoded by ABNIH4_RS27640.
- L-homocysteine + S-Methyl-L-methionine → H+ + 2 L-methionine in the cytosol. Homocysteine Methyltransferase (EC 2.1.1.10), encoded by ABNIH4_RS21890.
- 5-Methyltetrahydrofolate + L-homocysteine → H+ + L-methionine + 5,6,7,8-Tetrahydrofolate in the cytosol. Methionine Synthase (EC 2.1.1.13), encoded by 992405.3.81.peg.
- 5 Methyltetrahydropteroyltri L glutamate + L-homocysteine → L-methionine + Tetrahydropteroyltri L glutamate in the cytosol. 5 methyltetrahydropteroyltriglutamate homocysteine S methyltransferase (EC 2.1.1.14), encoded by 992405.3.2601_18.peg.
- O-Acetyl-L-serine + Hydrogen sulfide → Acetate + L-cysteine + H+ in the cytosol. cysteine synthase (EC 2.5.1.47), encoded by 992405.3.1486_7.peg or 992405.3.3450_5.peg.
- Hydrogen sulfide + O-Succinyl-L-homoserine → H+ + L-homocysteine + Succinate in the cytosol. O-succinylhomoserine lyase (H2S), irreversible (EC 4.2.99.9), encoded by ABNIH4_RS23430 or ABNIH4_RS33880.
- L-homoserine + Succinyl-CoA → CoA + O-Succinyl-L-homoserine in the cytosol. homoserine O-succinyltransferase (EC 2.3.1.46), encoded by 992405.3.1318.peg.
- Phosphoadenosine phosphosulfate + Reduced thioredoxin → 2 H+ + adenosine 3,5-bismonophosphate(4-) + Sulfite + Oxidized thioredoxin in the cytosol. RE3009C, encoded by ABNIH4_RS29660 and (ABNIH4_RS25780 or ABNIH4_RS29660).
- Acetyl-CoA + L-serine → O-Acetyl-L-serine + CoA in the cytosol. Serine acetyltransferase (EC 2.3.1.30), encoded by 992405.3.2362_1.peg or 992405.3.2681_1.peg.
- 2-keto-4-methylthiobutyrate + L-glutamate → 2-Oxoglutarate + L-methionine in the cytosol. 2-keto-4-methylthiobutyrate transamination (EC 2.6.1.5, 2.6.1.57), encoded by ABNIH4_RS22370.
- L-serine → Ammonium + Pyruvate in the cytosol. L-Serine Ammonia-Lyase Ec:4.3.1.17, encoded by ABNIH4_RS22715 and ABNIH4_RS22715.

Subsystem: Methionine and cysteine metabolism